Pathway: Biotin metabolism - Helicobacter cetorum MIT 99-5656
KEGG pathway hcm00780
Organism: Helicobacter cetorum MIT 99-5656 (Prokaryotes > Bacteria > Campylobacterota > Helicobacter)
Genes are placed on KEGG's reference pathway by orthology. The organism may not use every step.
Class: Metabolism > Metabolism of cofactors and vitamins

Biotin (vitamin H or vitamin B7) is the essential cofactor of biotin-dependent carboxylases, such as pyruvate carboxylase and acetyl-CoA carboxylase. Mammals cannot synthesize biotin, while in bacteria, fungi, and plants it is synthesized from pimelate thioester through different pathways. In E. coli and many organisms, pimelate thioester is derived from malonyl-ACP. The pathway starts with the methylation to malonyl-ACP methyl ester, followed by the fatty acid chain elongation cycle to form pimeloyl-ACP methyl ester, which is then demethylated to form pimeloyl-ACP. Pimeloyl-ACP is converted to biotin through the final four steps in the biotin bicyclic ring assembly, which are conserved among biotin-producing organisms. In B. subtilis, biotin is derived from pimeloyl-ACP formed by oxidative cleavage of long-chain acyl-ACPs. Some bacteria synthesize biotin from pimeloyl-CoA derived from pimelate. Biotin is covalently attached to biotin-dependent carboxylase by biotin protein ligase, also known as holocarboxylase synthase in mammals, to form an active holocarboxylase. After degradation of the biotinylated carboxylase into biocytin, it is further degraded by biotinidase to release free biotin, which is recycled in holocarboxylase synthesis. Biotin is catabolized by beta-oxidation of the valeric acid side chain or oxidation of sulfur in the heterocyclic ring.

Biotin biosynthesis, pimeloyl-ACP/CoA => biotin (module M00123, complete in this genome):
1) Pimeloyl-[acyl-carrier protein] => 8-Amino-7-oxononanoate. Pimeloyl-[acyl-carrier protein] + L-Alanine <=> 8-Amino-7-oxononanoate + Acyl-carrier protein + CO2 (R10124, EC 2.3.1.47). Catalysed by 8-amino-7-oxononanoate synthase: HCD_01260.
2) New starting compound: Pimeloyl-CoA => 8-Amino-7-oxononanoate. Pimeloyl-CoA + L-Alanine <=> 8-Amino-7-oxononanoate + CoA + CO2 (R03210, EC 2.3.1.47). Catalysed by 8-amino-7-oxononanoate synthase: HCD_01260.
3) 8-Amino-7-oxononanoate => 7,8-Diaminononanoate. S-Adenosyl-L-methionine + 8-Amino-7-oxononanoate <=> S-Adenosyl-4-methylthio-2-oxobutanoate + 7,8-Diaminononanoate (R03231, EC 2.6.1.62). Catalysed by adenosylmethionine---8-amino-7-oxononanoate aminotransferase: HCD_07010.
4) 7,8-Diaminononanoate => Dethiobiotin. ATP + 7,8-Diaminononanoate + CO2 <=> ADP + Orthophosphate + Dethiobiotin (R03182, EC 6.3.3.3). Catalysed by dethiobiotin synthetase: HCD_00130.
5) Dethiobiotin => Biotin. Dethiobiotin + Sulfur donor + 2 S-Adenosyl-L-methionine + 2 e- + 2 H+ <=> Biotin + 2 L-Methionine + 2 5'-Deoxyadenosine (R01078, EC 2.8.1.6). Catalysed by biotin synthase: HCD_04920.

Pimeloyl-ACP biosynthesis, BioC-BioH pathway, malonyl-ACP => pimeloyl-ACP (module M00572, partly present):
1) Malonyl-[acyl-carrier protein] => Malonyl-[acp] methyl ester. S-Adenosyl-L-methionine + Malonyl-[acyl-carrier protein] <=> S-Adenosyl-L-homocysteine + Malonyl-[acp] methyl ester (R09543, EC 2.1.1.197). Catalysed by malonyl-CoA O-methyltransferase: HCD_00380.
2) Malonyl-[acp] methyl ester => 3-Ketoglutaryl-[acp] methyl ester. Malonyl-[acp] methyl ester + Malonyl-[acyl-carrier protein] <=> 3-Ketoglutaryl-[acp] methyl ester + CO2 + Acyl-carrier protein (R10115, EC 2.3.1.179). Catalysed by 3-oxoacyl-[acyl-carrier-protein] synthase II: HCD_01465.
3) 3-Ketoglutaryl-[acp] methyl ester => 3-Hydroxyglutaryl-[acp] methyl ester. 3-Ketoglutaryl-[acp] methyl ester + NADPH + H+ <=> 3-Hydroxyglutaryl-[acp] methyl ester + NADP+ (R10116, EC 1.1.1.100). Catalysed by 3-oxoacyl-[acyl-carrier protein] reductase: fabG (HCD_01455).
4) 3-Hydroxyglutaryl-[acp] methyl ester => Enoylglutaryl-[acp] methyl ester. 3-Hydroxyglutaryl-[acp] methyl ester <=> Enoylglutaryl-[acp] methyl ester + H2O (R10117, EC 4.2.1.59). Catalysed by 3-hydroxyacyl-[acyl-carrier-protein] dehydratase: fabZ (HCD_04815).
5) Enoylglutaryl-[acp] methyl ester => Glutaryl-[acp] methyl ester. Enoylglutaryl-[acp] methyl ester + NADPH + H+ <=> Glutaryl-[acp] methyl ester + NADP+ (R10118, EC 1.3.1.10). Catalysed by enoyl-[acyl-carrier protein] reductase I: HCD_00290.
6) Glutaryl-[acp] methyl ester => 3-Ketopimeloyl-[acp] methyl ester. Glutaryl-[acp] methyl ester + Malonyl-[acyl-carrier protein] <=> 3-Ketopimeloyl-[acp] methyl ester + CO2 + Acyl-carrier protein (R10119, EC 2.3.1.179). Catalysed by 3-oxoacyl-[acyl-carrier-protein] synthase II: HCD_01465.
7) 3-Ketopimeloyl-[acp] methyl ester => 3-Hydroxypimeloyl-[acp] methyl ester. 3-Ketopimeloyl-[acp] methyl ester + NADPH + H+ <=> 3-Hydroxypimeloyl-[acp] methyl ester + NADP+ (R10120, EC 1.1.1.100). Catalysed by 3-oxoacyl-[acyl-carrier protein] reductase: fabG.
8) 3-Hydroxypimeloyl-[acp] methyl ester => Enoylpimeloyl-[acp] methyl ester. 3-Hydroxypimeloyl-[acp] methyl ester <=> Enoylpimeloyl-[acp] methyl ester + H2O (R10121, EC 4.2.1.59). Catalysed by 3-hydroxyacyl-[acyl-carrier-protein] dehydratase: fabZ.
9) Enoylpimeloyl-[acp] methyl ester => Pimeloyl-[acyl-carrier protein] methyl ester. Enoylpimeloyl-[acp] methyl ester + NADPH + H+ <=> Pimeloyl-[acyl-carrier protein] methyl ester + NADP+ (R10122, EC 1.3.1.10). Catalysed by enoyl-[acyl-carrier protein] reductase I: HCD_00290.
10) Pimeloyl-[acyl-carrier protein] methyl ester => Pimeloyl-[acyl-carrier protein]. Reaction R09725. No gene is listed for this step.

Further reactions:
8-Amino-7-(carboxyamino)nonanoate => Dethiobiotin. 8-Amino-7-(carboxyamino)nonanoate + ATP <=> Dethiobiotin + ADP + Orthophosphate (R12934, EC 6.3.3.3). Catalysed by dethiobiotin synthetase: HCD_00130.
Biotin => Biotinyl-5'-AMP. ATP + Biotin <=> Diphosphate + Biotinyl-5'-AMP (R01074, EC 6.3.4.15). Catalysed by BirA family transcriptional regulator, biotin operon repressor / biotin---[acetyl-CoA-carboxylase] ligase: HCD_07385.
Biotinyl-5'-AMP => Holo-[carboxylase]. Biotinyl-5'-AMP + Apo-[carboxylase] <=> AMP + Holo-[carboxylase] (R05145, EC 6.3.4.15). Catalysed by BirA family transcriptional regulator, biotin operon repressor / biotin---[acetyl-CoA-carboxylase] ligase: HCD_07385.

Modules complete in this genome:
Biotin biosynthesis, pimeloyl-ACP/CoA => biotin (M00123)
